A KEGG organism pathway
Organism: Pedobacter sp. WC2423 (Prokaryotes > Bacteria > Bacteroidota > Pedobacter)
Projected from a reference pathway through KEGG orthologs, so not all of it need apply to this organism.
Only part of this genome's gene assignments is listed here.

## Reaction sequence 1 (genes listed for only part of it)
Step 1: D-Galactose <=> alpha-D-Galactose (R10619, EC 5.1.3.3). Catalysed by aldose 1-epimerase: AB3G38_01115.
Step 2: alpha-D-Galactose => alpha-D-Galactose 1-phosphate. Reaction R01092.
Step 3: alpha-D-Galactose 1-phosphate + UDP-glucose <=> UDP-alpha-D-galactose + D-Glucose 1-phosphate. Reaction R00955.
Step 4: UDP-alpha-D-galactose <=> UDP-glucose. UDP-glucose <=> UDP-alpha-D-galactose (R00291, EC 5.1.3.2). Catalysed by UDP-glucose 4-epimerase: galE (AB3G38_12570).

## Further reactions
* D-Tagatose 6-phosphate <=> D-Tagatose 1,6-bisphosphate. D-Tagatose 6-phosphate + ATP <=> D-Tagatose 1,6-bisphosphate + ADP (R03236, EC 2.7.1.11). Catalysed by 6-phosphofructokinase 1: pfkA (AB3G38_12280), pfkA (AB3G38_16960).
* D-Tagatose 6-phosphate <=> D-Tagatose 1,6-bisphosphate. CTP + D-Tagatose 6-phosphate <=> CDP + D-Tagatose 1,6-bisphosphate (R03237, EC 2.7.1.11). Catalysed by 6-phosphofructokinase 1: pfkA.
* D-Tagatose 6-phosphate <=> D-Tagatose 1,6-bisphosphate. UTP + D-Tagatose 6-phosphate <=> UDP + D-Tagatose 1,6-bisphosphate (R03238, EC 2.7.1.11). Catalysed by 6-phosphofructokinase 1: pfkA.
* D-Tagatose 6-phosphate <=> D-Tagatose 1,6-bisphosphate. ITP + D-Tagatose 6-phosphate <=> IDP + D-Tagatose 1,6-bisphosphate (R03239, EC 2.7.1.11). Catalysed by 6-phosphofructokinase 1: pfkA.
* D-Galactose <=> D-Tagatose (R13545, EC 5.3.1.4). Catalysed by L-arabinose isomerase: araA (AB3G38_09585).

Name of this pathway: Galactose metabolism - Pedobacter sp. WC2423
KEGG pathway pedo00052
Class: Metabolism > Carbohydrate metabolism
